KBase model GCF_000020945.1: Valine, leucine and isoleucine degradation
Organism: Coprothermobacter proteolyticus DSM 5265
10 reactions and 3 genes.
The model file names no subsystems; reactions are grouped by the subsystem or pathway that their identifiers have in BiGG, VMH, KEGG or MetaCyc, so a group may be only a fragment of its pathway.

1. Methylmalonyl-CoA epimerase, EC 5.1.99.1
   L-methylmalonyl-CoA ⇌ D-methylmalonyl-CoA  (cytosol)
   Genes: COPRO5265_RS04310

2. (R)-Methylmalonyl-CoA CoA-carbonylmutase, EC 5.4.99.2
   L-methylmalonyl-CoA ⇌ Succinyl-CoA  (cytosol)
   Genes: COPRO5265_RS04325

3. acetyl-CoA:propanoyl-CoA 2-C-acetyltransferase, EC 2.3.1.16, 2.3.1.9
   Acetyl-CoA + Propionyl-CoA ⇌ CoA + 2-Methylacetoacetyl-CoA  (cytosol)
   Genes: COPRO5265_RS06560

4. (2S,3S)-3-hydroxy-2-methylbutanoyl-CoA:NAD+ oxidoreductase, EC 1.1.1.178, 1.1.1.35
   NADH + H+ + 2-Methylacetoacetyl-CoA → NAD + 2-methyl-3-hydroxy-butyryl-CoA  (cytosol)

5. (2S,3S)-3-Hydroxy-2-methylbutanoyl-CoA hydro-liase, EC 4.2.1.17
   2-methyl-3-hydroxy-butyryl-CoA → H2O + Tiglyl-CoA  (cytosol)

6. (S)-3-Hydroxy-3-methylglutaryl-CoA hydro-lyase (trans-3-methylglutaconyl-CoA-forming), EC 4.2.1.18
   HMG-CoA → H2O + 3-Methylglutaconyl-CoA  (cytosol)

7. 3-Methylcrotonoyl-CoA:carbon-dioxide ligase (ADP-forming), EC 6.4.1.4
   ADP + Phosphate + H+ + 3-Methylglutaconyl-CoA → ATP + H2CO3 + Dimethylacryloyl-CoA  (cytosol)

8. L-leucine:NAD+ oxidoreductase(deaminating), EC 1.4.1.9
   NADH + NH3 + H+ + 4MOP → H2O + NAD + L-Leucine  (cytosol)

9. L-Valine:NAD+ oxidoreductase(deaminating), EC 1.4.1.-, 1.4.1.23, 1.4.1.9
   NADH + NH3 + H+ + 3-Methyl-2-oxobutanoate → H2O + NAD + L-Valine  (cytosol)

10. L-Isoleucine:2-oxoglutarate aminotransferase, EC 2.6.1.42
   L-Glutamate + 3MOP → 2-Oxoglutarate + L-Isoleucine  (cytosol)

Genes: COPRO5265_RS04310, COPRO5265_RS04325, COPRO5265_RS06560